Organism: Saccharomyces cerevisiae
Category: Metabolic

Summary:
The biosynthesis of cardiolipin (CL) begins in the endoplasmic reticulum. Glycerone phosphate interacts with an NADPH resulting in the release of NADP and glycerol 3-phosphate. Glycerol 3-phosphate reacts with glycerol-3-phosphate O-acyltransferase resulting in the release of 1-acyl-sn-glycerol 3-phosphate (lysophosphatidic acid or LysoPA). The resulting compound reacts with an acyl-CoA via lysophosphatidate acyltransferase, resulting in the release of a phosphatidic acid (PA or 1,2-diacyl-sn-glycerol 3-phosphate). Phosphatidic acid is transported to the mitochondrial outer membrane. Once in, it gets transported into the mitochondrial inner membrane. The phosphatidic acid reacts with cytidine triphosphate through a phosphatidate cytidyltransferase resulting in the release of a CDP-diacylglycerol (CDP-DG). The resulting compound reacts with a glycerol 3-phosphate through a CDP-diacylglycerol-glycerol-3-phosphate 3-phosphatidyltransferase resulting in the release of cytidine monophosphate and phosphatidylglycerophosphate (PGP). PGP reacts with phosphatidylglycerophosphatase GEP4 resulting in the release of phosphatidylglycerol (PG). PG reacts with a CDP-DG through a cardiolipin synthase resulting in the release of CL and cytidine monophosphate. Cardiolipin remodelling begins with the removal of an acyl chain to form 1-monolysocardiolipin (1-MLCL) via the lipase Cld1p. This is followed by the enzyme Taz1p transferring an acyl chain from a phospholipid (e.g. phosphatidylcholine) to reform cardiolipin.

Proteins:
Glycerol-3-phosphate O-acyltransferase 2 (GPT2, P36148); Glycerol-3-phosphate O-acyltransferase 1 (SCT1, P32784); acyl-CoA:lyso-phospholipid acyltransferase (ALE1, Q08548); Probable 1-acyl-sn-glycerol-3-phosphate acyltransferase (SLC1, P33333); Lipase 4 (TGL4, P36165); Lysophosphatidic acid:oleoyl-CoA acyltransferase 1 (LOA1, Q06508); Lipase 5 (TGL5, Q12043); CDP-diacylglycerol--glycerol-3-phosphate 3-phosphatidyltransferase (PGS1, P25578); Phosphatidate cytidylyltransferase, mitochondrial (TAM41, P53230); Phosphatidylglycerophosphatase GEP4, mitochondrial (GEP4, P38812); Protein UPS1, mitochondrial (UPS1, Q05776); Mitochondrial distribution and morphology protein 34 (MDM34, P53083); Phosphatidate cytidylyltransferase (CDS1, P38221); Mitochondrial distribution and morphology protein 35 (MDM35, O60200); Maintenance of mitochondrial morphology protein 1 (MMM1, P41800); Mitochondrial distribution and morphology protein 10 (MDM10, P18409); Mitochondrial distribution and morphology protein 12 (MDM12, Q92328); Cardiolipin synthase (CMP-forming) (CRD1, Q07560); lipase Cldp1 (CENPK1137D_3078, N1P9W4); transacylase Taz1p (CENPK1137D_1833, N1NWI7)

Metabolites:
(2E)-Hexadecenoyl-CoA; 1-MLCL(0:0/16:0/16:0/16:0); 1-palmitoylglycerol 3-phosphate; 2-MLCL(16:0/16:0/16:0/0:0); CDP-DG(12:0/12:0); CDP-DG(14:1(11Z)/24:0); CL(12:0/12:0/14:1(11Z)/24:0); Coenzyme A; Cytidine monophosphate; Cytidine triphosphate; Glycerol 3-phosphate; Glycerone phosphate; Hydrogen Ion; NADP; NADPH; PA(12:0/12:0); PG(12:0/12:0); PGP(12:0/12:0); Palmityl-CoA; Phosphate; Pyrophosphate; Water

Reactions:
1. Hydrogen Ion + Glycerone phosphate + NADPH => NADP + Glycerol 3-phosphate
2. (2E)-Hexadecenoyl-CoA + Glycerol 3-phosphate => Coenzyme A + 1-palmitoylglycerol 3-phosphate; catalyst: Glycerol-3-phosphate O-acyltransferase (GPT2, SCT1)
3. Palmityl-CoA + 1-palmitoylglycerol 3-phosphate => Coenzyme A + PA(12:0/12:0); catalyst: oleoyl-CoA: lysophosphatidate acyltransferase (LOA1, ALE1, TGL4, SLC1, TGL5)
4. Transport: PA(12:0/12:0) [Endoplasmic Reticulum] => PA(12:0/12:0) [Mitochondrial Outer Membrane]; transporter: ERMES COMPLEX (MMM1, MDM12, MDM10, MDM34)
5. Transport: PA(12:0/12:0) [Mitochondrial Outer Membrane] => PA(12:0/12:0) [Inner Membrane]; transporter: Ups1/Mdm35p heterodimer (UPS1, MDM35)
6. Cytidine triphosphate + Hydrogen Ion + PA(12:0/12:0) => CDP-DG(12:0/12:0) + Pyrophosphate; catalyst: Phosphatidate cytidylyltransferase (CDS1, TAM41); EC 2.7.7.41
7. CDP-DG(12:0/12:0) + Glycerol 3-phosphate => Cytidine monophosphate + PGP(12:0/12:0) + Hydrogen Ion; catalyst: CDP-diacylglycerol--glycerol-3-phosphate 3-phosphatidyltransferase (PGS1); EC 2.7.8.5
8. Water + PGP(12:0/12:0) => PG(12:0/12:0) + Phosphate; catalyst: Phosphatidylglycerophosphatase GEP4, mitochondrial (GEP4); EC 3.1.3.27
9. PG(12:0/12:0) + CDP-DG(14:1(11Z)/24:0) => Cytidine monophosphate + CL(12:0/12:0/14:1(11Z)/24:0) + Hydrogen Ion; catalyst: Cardiolipin synthase (CMP-forming) (CRD1); EC 2.7.8.41
10. CL(12:0/12:0/14:1(11Z)/24:0) => CL(12:0/12:0/14:1(11Z)/24:0) (the change is not specified)
11. CL(12:0/12:0/14:1(11Z)/24:0) => 1-MLCL(0:0/16:0/16:0/16:0); catalyst: lipase Cldp1 (CENPK1137D_3078)
12. 1-MLCL(0:0/16:0/16:0/16:0) => 2-MLCL(16:0/16:0/16:0/0:0)
13. 2-MLCL(16:0/16:0/16:0/0:0) => 2-MLCL(16:0/16:0/16:0/0:0) (the change is not specified)
14. 2-MLCL(16:0/16:0/16:0/0:0) => CL(12:0/12:0/14:1(11Z)/24:0); catalyst: transacylase Taz1p (CENPK1137D_1833)

Pathway: Cardiolipin Biosynthesis CL(12:0/12:0/14:1(11Z)/24:0) (SMP0005105, PW005903)